lane121s003963_shovill (franciscozorrilla/soil_auxo): Amino acids and related molecules
Organism: an organism or community that the file does not name
25 reactions and 19 genes.
The model file names no subsystems; reactions are grouped by the subsystem or pathway that their identifiers have in BiGG, VMH, KEGG or MetaCyc, so a group may be only a fragment of its pathway.

reaction | equation | compartment | EC | gene rule | PMID
APATi: Tetrahydrodipicolinate acetyltransferase | Acetyl-CoA + H2O + 2,3,4,5-Tetrahydrodipicolinate ⇌ N Acetyl L 2 amino 6 oxopimelate + CoA | cytosol | 2.3.1.-, 2.3.1.89 | - | -
APTA1i: Acetyl L L diaminopimelate aminotransferase | N Acetyl L 2 amino 6 oxopimelate + L-Glutamate → N6 Acetyl LL 2 6 diaminopimelate + 2-Oxoglutarate | cytosol | - | contig00003_188 | -
ADPDA: N6 acetyl LL 2 6 diaminoheptanedioate amidohydrolase | N6 Acetyl LL 2 6 diaminopimelate + H2O ⇌ LL-2,6-Diaminoheptanedioate + Acetate | cytosol | - | - | -
HSTPTr: Histidinol phosphate transaminase | L-Glutamate + 3-(Imidazol-4-yl)-2-oxopropyl phosphate ⇌ 2-Oxoglutarate + L-Histidinol phosphate | cytosol | 2.6.1.9 | contig00004_33 or contig00011_11 | -
ORNTA_1: Ornithine transaminase | 2-Oxoglutarate + L Ornithine → L-Glutamate 5-semialdehyde + L-Glutamate | cytosol | 2.6.1.13 | contig00021_34 | -
ORNTAC_1: Ornithine transacetylase | N2-Acetyl-L-ornithine + L-Glutamate ⇌ N-Acetyl-L-glutamate + L Ornithine | cytosol | 2.3.1.35 | contig00014_53 | -
OCBT_1: Ornithine carbamoyltransferase | Carbamoyl phosphate + L Ornithine ⇌ L-Citrulline + H+ + Phosphate | cytosol | 2.1.3.3 | contig00014_50 | -
ARGN_1: Arginase | L-Arginine + H2O → L Ornithine + Urea | cytosol | 3.5.3.1 | contig00021_35 | -
DHAD3: Dihydroxy acid dehydratase  2 3 dihydroxy 3 methylpentanoate | (R)-2,3-Dihydroxy-3-methylpentanoate → R 2 Oxo 3 methylpentanoate + H2O | cytosol | - | contig00005_325 | -
ILEDHr: Isoleucine dehydrogenase | H2O + L-Isoleucine + NAD+ ⇌ R 2 Oxo 3 methylpentanoate + H+ + NADH + Ammonium | cytosol | 1.4.1.20, 1.4.1.9 | contig00006_37 | -
DM1PE: 2 3 diketo 5 methylthiopentyl 1 phosphate enolase | 2,3-diketo-5-methylthio-1-phosphopentane ⇌ 2 hydroxy 3 keto 5 methylthiopentenyl 1 phosphate + H+ | cytosol | 3.1.3.77, 5.3.2.5 | contig00002_1025 | -
HKM1PP: 2 hydroxy 3 keto 5 methylthiopentenyl 1 phosphate phophatase | 2 hydroxy 3 keto 5 methylthiopentenyl 1 phosphate + H2O → 1 2 dihydroxy 3 keto 5 methylthiopentene + H+ + Phosphate | cytosol | - | contig00002_1026 | -
HIBHr: 3 hydroxyisobutyryl CoA hydrolase | H2O + S 3 Hydroxyisobutyryl CoA C25H38N7O18P3S → 3-Hydroxy-2-methylpropanoate + CoA + 2 H+ | cytosol | 3.1.2.4 | - | -
HIBD: 3 hydroxyisobutyrate dehydrogenase | 3-Hydroxy-2-methylpropanoate + NAD+ → 2-Methyl-3-oxopropanoate + H+ + NADH | cytosol | - | - | -
IG3PS_1: Imidazole glycerol 3 phosphate synthase | L-Glutamine + 5-[(5-phospho-1-deoxyribulos-1-ylamino)methylideneamino]-1-(5-phosphoribosyl)imidazole-4-carboxamide → 5-Amino-1-(5-Phospho-D-ribosyl)imidazole-4-carboxamide + D-erythro-1-(Imidazol-4-yl)glycerol 3-phosphate + L-Glutamate + H+ | cytosol | 2.4.2.-, 4.1.3.- | contig00011_13 | -
IGPDH_1: Imidazoleglycerol phosphate dehydratase | D-erythro-1-(Imidazol-4-yl)glycerol 3-phosphate → H2O + 3-(Imidazol-4-yl)-2-oxopropyl phosphate | cytosol | 4.2.1.19 | contig00011_10 | -
MMSDHir: Methylmalonate semialdehyde dehydrogenase  acylating | CoA + S Methylmalonate semialdehyde + NAD+ → CO2 + NADH + Propanoyl-CoA | cytosol | - | contig00021_4 | -
PRAMPC_1: Phosphoribosyl AMP cyclohydrolase | H2O + 1-(5-Phosphoribosyl)-AMP → 1-(5-Phosphoribosyl)-5-[(5-phosphoribosylamino)methylideneamino]imidazole-4-carboxamide | cytosol | 3.5.4.19 | contig00011_14 | -
RHCYS: 5 deoxyribos 5 ylhomocysteinase | H2O + S-Ribosyl-L-homocysteine → L-Homocysteine + D-Ribose | cytosol | 4.4.1.21 | - | -
SALADC2: Sulfinoalanine decarboxylase | L-Cysteate + H+ → CO2 + Taurine | cytosol | 4.1.1.15, 4.1.1.29 | - | -
SHSL3: O succinylhomoserine lyase  methanethiol | Methanethiol + O-Succinyl-L-homoserine → H+ + L-Methionine + Succinate | cytosol | 4.2.99.9 | contig00001_916 | -
METSR_S2: L methionine S oxide reductase  H2O2 | Hydrogen peroxide + L-Methionine → H2O + L Methionine S oxide | cytosol | - | contig00004_195 | -
METSR_S1: L methionine S oxide reductase  trdrd | L Methionine S oxide + Reduced thioredoxin → H2O + L-Methionine + Oxidized thioredoxin | cytosol | 1.8.4.13, 1.8.4.14 | contig00004_195 | -
TRPAS1: Tryptophanase  L cysteine | L-Cysteine + H2O → Hydrogen sulfide + Ammonium + Pyruvate | cytosol | 4.4.1.1, 4.4.1.28, 4.4.1.8 | contig00016_88 | -
UNK5: 2 keto 4 methylthiobutyrate transamination | 2-keto-4-methylthiobutyrate + L-Aspartate → L-Methionine + Oxaloacetate | cytosol | - | contig00002_1021 | -

Genes: contig00003_188, contig00021_35, contig00005_325, contig00002_1025, contig00002_1026, contig00004_33, contig00011_11, contig00011_13, contig00011_10, contig00006_37, contig00004_195, contig00021_4, contig00014_50, contig00014_53, contig00021_34, contig00011_14, contig00001_916, contig00016_88, contig00002_1021